One subsystem of Model Exported from COBRA Toolbox (hongzhonglu/yeast_GEM_multi_omics_analysis), a genome-scale metabolic model of Saccharomyces cerevisiae S288C: 30 reactions and 5 genes.

- (1->3)-beta-D-glucan (s_0001) <=> (1->3)-beta-D-glucan (s_0002) in the cytoplasm. (1->3)-beta-D-glucan transport, no gene assigned.
- choline (s_0511) <=> choline (s_0512) in the cytoplasm. choline transport, encoded by HNM1 or PNS1.
- ATP (s_0434) <=> ATP (s_2856) in the cytoplasm. ATP transport, cytoplasm-cell envelope, no gene assigned.
- ADP (s_0394) <=> ADP (s_3324) in the cytoplasm. ADP transport, cytoplasm-cell envelope, no gene assigned.
- H+ (s_0794) <=> H+ (s_0793) in the cytoplasm. H+ transport, cytoplasm-cell envelope, no gene assigned.
- phosphate (s_1322) <=> phosphate (s_3536) in the cytoplasm. phosphate transport, cytoplasm-cell envelope, encoded by PHO87 or PHO90 or PHO84.
- palmitate (s_3463) <=> palmitate (s_1286) in the cytoplasm. palmitate transport, cell envelope-cytoplasm, no gene assigned.
- palmitoleate (s_3451) <=> palmitoleate (s_1293) in the cytoplasm. palmitoleate transport, cell envelope-cytoplasm, no gene assigned.
- stearate (s_3464) <=> stearate (s_1449) in the cytoplasm. stearate transport, cell envelope-cytoplasm, no gene assigned.
- oleate (s_3459) <=> oleate (s_1260) in the cytoplasm. oleate transport, cell envelope-cytoplasm, no gene assigned.
- icosanoyl-CoA (s_2861) <=> icosanoyl-CoA (s_2878) in the cytoplasm. icosanoyl-CoA transport, cell envelope-cytoplasm, no gene assigned.
- docosanoyl-CoA (s_2863) <=> docosanoyl-CoA (s_2880) in the cytoplasm. docosanoyl-CoA transport, cell envelope-cytoplasm, no gene assigned.
- tetracosanoyl-CoA (s_2865) <=> tetracosanoyl-CoA (s_1479) in the cytoplasm. tetracosanoyl-CoA transport, cell envelope-cytoplasm, no gene assigned.
- hexacosanoyl-CoA (s_2867) <=> hexacosanoyl-CoA (s_0816) in the cytoplasm. hexacosanoyl-CoA transport, cell envelope-cytoplasm, no gene assigned.
- 1-phosphatidyl-1D-myo-inositol 4,5-bisphosphate (1-16:0, 2-16:1) (s_3408) <=> 1-phosphatidyl-1D-myo-inositol 4,5-bisphosphate (1-16:0, 2-16:1) (s_3496) in the cytoplasm. 1-phosphatidyl-1D-myo-inositol 4,5-bisphosphate (1-16:0, 2-16:1) transport, cell envelope-cytoplasm, no gene assigned.
- 1-phosphatidyl-1D-myo-inositol 4,5-bisphosphate (1-16:1, 2-16:1) (s_3409) <=> 1-phosphatidyl-1D-myo-inositol 4,5-bisphosphate (1-16:1, 2-16:1) (s_3499) in the cytoplasm. 1-phosphatidyl-1D-myo-inositol 4,5-bisphosphate (1-16:1, 2-16:1) transport, cell envelope-cytoplasm, no gene assigned.
- 1-phosphatidyl-1D-myo-inositol 4,5-bisphosphate (1-18:0, 2-16:1) (s_3410) <=> 1-phosphatidyl-1D-myo-inositol 4,5-bisphosphate (1-18:0, 2-16:1) (s_3501) in the cytoplasm. 1-phosphatidyl-1D-myo-inositol 4,5-bisphosphate (1-18:0, 2-16:1) transport, cell envelope-cytoplasm, no gene assigned.
- 1-phosphatidyl-1D-myo-inositol 4,5-bisphosphate (1-18:1, 2-16:1) (s_3411) <=> 1-phosphatidyl-1D-myo-inositol 4,5-bisphosphate (1-18:1, 2-16:1) (s_3503) in the cytoplasm. 1-phosphatidyl-1D-myo-inositol 4,5-bisphosphate (1-18:1, 2-16:1) transport, cell envelope-cytoplasm, no gene assigned.
- 1-phosphatidyl-1D-myo-inositol 4,5-bisphosphate (1-16:0, 2-18:1) (s_3412) <=> 1-phosphatidyl-1D-myo-inositol 4,5-bisphosphate (1-16:0, 2-18:1) (s_3505) in the cytoplasm. 1-phosphatidyl-1D-myo-inositol 4,5-bisphosphate (1-16:0, 2-18:1) transport, cell envelope-cytoplasm, no gene assigned.
- 1-phosphatidyl-1D-myo-inositol 4,5-bisphosphate (1-16:1, 2-18:1) (s_3413) <=> 1-phosphatidyl-1D-myo-inositol 4,5-bisphosphate (1-16:1, 2-18:1) (s_3507) in the cytoplasm. 1-phosphatidyl-1D-myo-inositol 4,5-bisphosphate (1-16:1, 2-18:1) transport, cell envelope-cytoplasm, no gene assigned.
- 1-phosphatidyl-1D-myo-inositol 4,5-bisphosphate (1-18:0, 2-18:1) (s_3414) <=> 1-phosphatidyl-1D-myo-inositol 4,5-bisphosphate (1-18:0, 2-18:1) (s_3509) in the cytoplasm. 1-phosphatidyl-1D-myo-inositol 4,5-bisphosphate (1-18:0, 2-18:1) transport, cell envelope-cytoplasm, no gene assigned.
- 1-phosphatidyl-1D-myo-inositol 4,5-bisphosphate (1-18:1, 2-18:1) (s_3415) <=> 1-phosphatidyl-1D-myo-inositol 4,5-bisphosphate (1-18:1, 2-18:1) (s_3511) in the cytoplasm. 1-phosphatidyl-1D-myo-inositol 4,5-bisphosphate (1-18:1, 2-18:1) transport, cell envelope-cytoplasm, no gene assigned.
- 1-phosphatidyl-1D-myo-inositol 4-phosphate (1-16:0, 2-16:1) (s_3325) <=> 1-phosphatidyl-1D-myo-inositol 4-phosphate (1-16:0, 2-16:1) (s_3576) in the cytoplasm. 1-phosphatidyl-1D-myo-inositol 4-phosphate (1-16:0, 2-16:1) transport, cell envelope-cytoplasm, no gene assigned.
- 1-phosphatidyl-1D-myo-inositol 4-phosphate (1-16:1, 2-16:1) (s_3327) <=> 1-phosphatidyl-1D-myo-inositol 4-phosphate (1-16:1, 2-16:1) (s_3577) in the cytoplasm. 1-phosphatidyl-1D-myo-inositol 4-phosphate (1-16:1, 2-16:1) transport, cell envelope-cytoplasm, no gene assigned.
- 1-phosphatidyl-1D-myo-inositol 4-phosphate (1-18:0, 2-16:1) (s_3329) <=> 1-phosphatidyl-1D-myo-inositol 4-phosphate (1-18:0, 2-16:1) (s_3578) in the cytoplasm. 1-phosphatidyl-1D-myo-inositol 4-phosphate (1-18:0, 2-16:1) transport, cell envelope-cytoplasm, no gene assigned.
- 1-phosphatidyl-1D-myo-inositol 4-phosphate (1-18:1, 2-16:1) (s_3331) <=> 1-phosphatidyl-1D-myo-inositol 4-phosphate (1-18:1, 2-16:1) (s_3579) in the cytoplasm. 1-phosphatidyl-1D-myo-inositol 4-phosphate (1-18:1, 2-16:1) transport, cell envelope-cytoplasm, no gene assigned.
- 1-phosphatidyl-1D-myo-inositol 4-phosphate (1-16:0, 2-18:1) (s_3333) <=> 1-phosphatidyl-1D-myo-inositol 4-phosphate (1-16:0, 2-18:1) (s_3580) in the cytoplasm. 1-phosphatidyl-1D-myo-inositol 4-phosphate (1-16:0, 2-18:1) transport, cell envelope-cytoplasm, no gene assigned.
- 1-phosphatidyl-1D-myo-inositol 4-phosphate (1-16:1, 2-18:1) (s_3335) <=> 1-phosphatidyl-1D-myo-inositol 4-phosphate (1-16:1, 2-18:1) (s_3581) in the cytoplasm. 1-phosphatidyl-1D-myo-inositol 4-phosphate (1-16:1, 2-18:1) transport, cell envelope-cytoplasm, no gene assigned.
- 1-phosphatidyl-1D-myo-inositol 4-phosphate (1-18:0, 2-18:1) (s_3337) <=> 1-phosphatidyl-1D-myo-inositol 4-phosphate (1-18:0, 2-18:1) (s_3582) in the cytoplasm. 1-phosphatidyl-1D-myo-inositol 4-phosphate (1-18:0, 2-18:1) transport, cell envelope-cytoplasm, no gene assigned.
- 1-phosphatidyl-1D-myo-inositol 4-phosphate (1-18:1, 2-18:1) (s_3339) <=> 1-phosphatidyl-1D-myo-inositol 4-phosphate (1-18:1, 2-18:1) (s_3583) in the cytoplasm. 1-phosphatidyl-1D-myo-inositol 4-phosphate (1-18:1, 2-18:1) transport, cell envelope-cytoplasm, no gene assigned.

Subsystem: Transport [c, ce]